Carbohydrates and related molecules in an organism or community that the file does not name
Subsystem of G3M19 (sirno/niche_expansion_data), a genome-scale metabolic model of an organism or community that the file does not name. It holds 9 reactions and 8 genes.
The model file names no subsystems; reactions are grouped by the subsystem or pathway that their identifiers have in BiGG, VMH, KEGG or MetaCyc, so a group may be only a fragment of its pathway.

1. Aldehyde dehydrogenase  propanal  NAD (ALDD3)
   H2O + NAD+ + Propanal -> 2 H+ + NADH + Propionate (n-C3:0)  (cytosol)
   Genes: SEED_fig_6666666_304746_peg_3729

2. Aldehyde dehydrogenase  aminoacetaldehyde  NAD (ALDD31_1)
   H2O + NAD+ + Aminoacetaldehyde -> Glycine + H+ + NADH  (cytosol)
   Genes: SEED_fig_6666666_304746_peg_3729

3. Aldehyde dehydrogenase  hexanal  NAD (ALDD6), EC 1.2.1.3, 1.2.1.36, 1.2.1.48
   H2O + NAD+ + Hexanal -> 2 H+ + Hexanoate (n-C6:0) + NADH  (cytosol)
   Genes: SEED_fig_6666666_304746_peg_3729

4. FORAMD, EC 3.5.1.49
   H2O + Formamide -> Formate + Ammonium  (cytosol)
   Genes: SEED_fig_6666666_304746_peg_3312

5. Galactarate dehydratase (GALCTD_1), EC 4.2.1.42
   D Galactarate -> H2O + 5 Dehydro 4 deoxy D glucarate  (cytosol)
   Genes: SEED_fig_6666666_304746_peg_1660

6. 5 dehydro 4 deoxyglucarate aldolase (GLCRAL_1), EC 4.1.2.20
   5 Dehydro 4 deoxy D glucarate -> Pyruvate + 2 Hydroxy 3 oxopropanoate  (cytosol)

7. 2 hydroxy 3 oxopropionate reductase  NAD (HOXPRx), EC 1.1.1, 1.1.1.60
   (R)-Glycerate + NAD+ <-> H+ + NADH + 2 Hydroxy 3 oxopropanoate  (cytosol)
   Genes: SEED_fig_6666666_304746_peg_2589

8. Inositol catabolic reactions  lumped (INSCR)
   ATP + 2-Inosose -> ADP + Dihydroxyacetone phosphate + 2 H+ + Malonate semialdehyde  (cytosol)
   Genes: SEED_fig_6666666_304746_peg_1371 and SEED_fig_6666666_304746_peg_1373 and SEED_fig_6666666_304746_peg_1374

9. Maltodextrin glucosidase  dextrin (MLTG6)
   2 H2O + Dextrin -> 2 D-Glucose  (cytosol)
   Genes: SEED_fig_6666666_304746_peg_920